One subsystem of SRR9219852.asm1 (Gibbons-Lab/2021_microbiome_course_data), a genome-scale metabolic model of an organism or community that the file does not name: 3 reactions and 10 genes.
The model file names no subsystems; reactions are grouped by the subsystem or pathway that their identifiers have in BiGG, VMH, KEGG or MetaCyc, so a group may be only a fragment of its pathway.

- D-Glyceraldehyde + H+ + NADPH ⇌ Glycerol + NADP+ in the cytosol. Alcohol dehydrogenase  glycerol  NADP (EC 1.1.1.2, 1.1.1.21, 1.1.1.372, 1.1.1.72), encoded by k141_120_75 or k141_20_10 or k141_47_200 or k141_59_74 or k141_70_95 or k141_77_112.
- ATP + Dihydroxyacetone → ADP + Dihydroxyacetone phosphate + H+ in the cytosol. Dihydroxyacetone kinase (EC 2.7.1.29), encoded by k141_59_35 or k141_71_143.
- D-Glyceraldehyde + H2O + NAD+ → (R)-Glycerate + 2 H+ + NADH in the cytosol. D-Glyceraldehyde dehydrogenase (EC 1.2.1.3), encoded by k141_20_23 or k141_70_96.

Subsystem: Glycerolipid metabolism